# Quorum sensing - Methanosarcina mazei Go1
KEGG pathway mma02024
Organism: Methanosarcina mazei Go1 (Prokaryotes > Archaea > Methanobacteriota > Methanosarcina)
Derived from the reference map by orthology, which does not show that the pathway is active here.
Class: Cellular Processes > Cellular community - prokaryotes

Quorum sensing (QS) is a regulatory system that allows bacteria to share information about cell density and adjust gene expression accordingly. All QS bacteria produce and release chemical signal molecules called autoinducers (AIs) that increase in concentration as a function of cell density. The most commonly studied AIs belong to one of the following three categories: acylated homoserine lactones, also referred to as AI-1, used by Gram-negative bacteria; peptide signals, used by Gram-positive bacteria; and AI-2, used by both Gram-negative and Gram-positive bacteria. QS can be divided into at least 4 steps: production of AIs by the bacterial cell; release of AIs, either actively or passively, into the surrounding environment; recognition of AIs by specific receptors; and leading to changes in gene regulation once they exceed a threshold concentration. The processes controlled by QS include virulence, competence, conjugation, antibiotic production, motility, sporulation, and biofilm formation.

[Genes]
* MM_2818: Anthranilate synthase, component I [K01657; EC 4.1.3.27]
* MM_2817: Anthranilate synthase, component II [K01658; EC 4.1.3.27]
* MM_2567: ABC transporter, periplasmic binding protein [K02035]
* MM_3322: Oligopeptide-binding protein OppA [K02035]
* MM_1859: Dipeptide/oligopeptide binding protein [K02035]
* MM_2460: Dipeptide/oligopeptide-binding protein [K02035]
* MM_0001: Dipeptide ABC transporter, binding protein [K02035]
* MM_0002: Dipeptide ABC transporter, binding protein [K02035]
* MM_2458: Dipeptide/oligopeptide transporter, permease protein [K02033]
* MM_2568: ABC transporter, permease protein [K02033]
* oppB (MM_3321): Oligopeptide transporter, permease protein [K02033]
* MM_1858: Dipeptide/oligopeptide ABC transporter, permease [K02033]
* dppB (MM_0004): Dipeptide ABC transporter, permease protein [K02033]
* MM_2457: Dipeptide/oligopeptide transporter, permease protein [K02034]
* MM_2569: ABC transporter, permease protein [K02034]
* oppC (MM_3320): Oligopeptide transporter, permease protein [K02034]
* MM_1857: Dipeptide/oligopeptide ABC transporter, permease [K02034]
* dppC (MM_0005): Dipeptide ABC transporter, permease protein [K02034]
* MM_2456: Dipeptide/oligopeptide transporter, ATP-binding protein [K02031]
* MM_2570: ABC transporter, ATP-binding protein [K02031]
* oppD (MM_3324): Oligopeptide transporter, ATP-binding protein [K02031]
* MM_1856: Dipeptide/oligopeptide ABC transporter, ATP-binding protein [K02031]
* dppD (MM_0006): Dipeptide ABC transporter, ATP-binding protein [K02031]
* oppF (MM_3323): Oligopeptide transporter, ATP-binding protein [K02032]
* MM_1855: Dipeptide/oligopeptide ABC transporter, ATP-binding protein [K02032]
* dppF (MM_0007): Dipeptide ABC transporter, ATP-binding protein [K02032]
* MM_2571: ABC transporter, ATP-binding protein [K02032]
* MM_2147: protein translocase subunit SecY [K03076]
* MM_0810: signal recognition particle subunit Ffh/SRP54 [K03110]
* MM_1267: signal recognition particle subunit FFH/SRP54 [K03106; EC 3.6.5.4]
